Organism: Escherichia coli
Category: Metabolite Pathway / Metabolic

Description
Phospholipids are membrane components in E. coli. The major phospholipids of E. coli are phosphatidylethanolamine, phosphatidylglycerol, and cardiolipin. All phospholipids contain sn-glycerol-3-phosphate esterified with fatty acids at the sn-1 and sn-2 positions. The reaction starts from a glycerone phosphate (dihydroxyacetone phosphate) produced in glycolysis. The glycerone phosphate is transformed into an sn-glycerol 3-phosphate (glycerol 3 phosphate) by NADPH-driven glycerol-3-phosphate dehydrogenase. sn-Glycerol 3-phosphate is transformed to a 1-acyl-sn-glycerol 3-phosphate (lysophosphatidic acid). This can be achieved by an sn-glycerol-3-phosphate acyltransferase that interacts either with a long-chain acyl-CoA or with an acyl-[acp]. The 1-acyl-sn-glycerol 3-phosphate is transformed into a 1,2-diacyl-sn-glycerol 3-phosphate (phosphatidic acid) through a 1-acylglycerol-3-phosphate O-acyltransferase. This compound is then converted into a CPD-diacylglycerol through a CTP phosphatidate cytididyltransferase. CPD-diacylglycerol can be transformed either into an L-1-phosphatidylserine or an L-1-phosphatidylglycerol-phosphate through a phosphatidylserine synthase or a phosphatidylglycerophosphate synthase, respectively. The L-1-phosphatidylserine transforms into L-1-phosphatidylethanolamine through a phosphatidylserine decarboxylase. On the other hand, L-1-phosphatidylglycerol-phosphate gets transformed into an L-1-phosphatidyl-glycerol through a phosphatidylglycerophosphatase. These 2 products combine to produce a cardiolipin and an ethanolamine. The L-1 phosphatidyl-glycerol can also interact with cardiolipin synthase resulting in a glycerol and a cardiolipin.

Proteins
1-acyl-sn-glycerol-3-phosphate acyltransferase (plsC, P26647); Glycerol-3-phosphate dehydrogenase [NAD(P)+] (gpsA, P0A6S7); Phosphatidylglycerophosphatase A (pgpA, P18200); CDP-diacylglycerol--serine O-phosphatidyltransferase (pssA, P23830); Acyl carrier protein (acpP, P0A6A8); Glycerol-3-phosphate acyltransferase (plsB, P0A7A7); CDP-diacylglycerol--glycerol-3-phosphate 3-phosphatidyltransferase (pgsA, P0ABF8); cardiolipin synthase c (clsC, P75919); Phosphatidate cytidylyltransferase (cdsA, P0ABG1); Phosphatidylglycerophosphatase B (pgpB, P0A924)

Metabolites
CDP-DG(19:1(9Z)/18:1(9Z)); CL(18:1(9Z)/16:0/18:1(9Z)/17:0cycw7c); Coenzyme A; Cytidine monophosphate; Cytidine triphosphate; DG(19:1(9Z)/18:1(9Z)/0:0); Dihydroxyacetone phosphate; Ethanolamine; Glycerol 3-phosphate; Hydrogen Ion; L-Serine; LPA(18:1(9Z)/0:0); NADP; NADPH; Octadecenoyl-CoA (N-C18:1CoA); PE(16:0/17:0cycw7c); PG(18:1(9Z)/18:1(9Z)); PGP(18:1(9Z)/18:1(9Z)); PS(19:iso/18:1(9Z)); Phosphate; Pyrophosphate; Stearoyl-CoA; Water

Steps
1. Dihydroxyacetone phosphate + Hydrogen Ion + NADPH => NADP + Glycerol 3-phosphate; enzyme: glycerol-3-phosphate dehydrogenase (aerobic) (gpsA); EC 1.1.1.94
2. Acyl carrier protein (acpP) + Glycerol 3-phosphate => Acyl carrier protein (acpP) + LPA(18:1(9Z)/0:0); enzyme: Glycerol-3-phosphate acyltransferase (plsB)
3. LPA(18:1(9Z)/0:0) + Stearoyl-CoA => Coenzyme A + DG(19:1(9Z)/18:1(9Z)/0:0); enzyme: 1-acyl-sn-glycerol-3-phosphate acyltransferase (plsC)
4. Cytidine triphosphate + Hydrogen Ion + DG(19:1(9Z)/18:1(9Z)/0:0) => CDP-DG(19:1(9Z)/18:1(9Z)) + Pyrophosphate; enzyme: Phosphatidate cytidylyltransferase (cdsA)
5. CDP-DG(19:1(9Z)/18:1(9Z)) + Glycerol 3-phosphate => Cytidine monophosphate + Hydrogen Ion + PGP(18:1(9Z)/18:1(9Z)); enzyme: CDP-diacylglycerol--glycerol-3-phosphate 3-phosphatidyltransferase (pgsA)
6. Water + PGP(18:1(9Z)/18:1(9Z)) => PG(18:1(9Z)/18:1(9Z)) + Phosphate; enzyme: phosphatidylglycerophosphatase (pgpB, pgpA)
7. PG(18:1(9Z)/18:1(9Z)) + PE(16:0/17:0cycw7c) => Ethanolamine + CL(18:1(9Z)/16:0/18:1(9Z)/17:0cycw7c); enzyme: cardiolipin synthase c (clsC)
8. CDP-DG(19:1(9Z)/18:1(9Z)) + L-Serine => Cytidine monophosphate + Hydrogen Ion + PS(19:iso/18:1(9Z)); enzyme: CDP-diacylglycerol--serine O-phosphatidyltransferase (pssA)
9. Acyl carrier protein (acpP) + LPA(18:1(9Z)/0:0) => Acyl carrier protein (acpP) + DG(19:1(9Z)/18:1(9Z)/0:0); enzyme: 1-acyl-sn-glycerol-3-phosphate acyltransferase (plsC)
10. Octadecenoyl-CoA (N-C18:1CoA) + Glycerol 3-phosphate => Coenzyme A + LPA(18:1(9Z)/0:0); enzyme: Glycerol-3-phosphate acyltransferase (plsB)

Linked pathways
glycolysis and pyruvate dehydrogenase (SMP00807)

References
PMID 26443744, PMID 8041620, PMID 9278503, PMID 16738553, PMID 10074094, PMID 6251087, PMID 6997313, PMID 1557036, PMID 2995358, PMID 2002065, PMID 9205837, PMID 3042771, PMID 7610040, PMID 3003065, PMID 8195097, PMID 9097040, PMID 2846511, PMID 8940025

Pathway: Phospholipid Biosynthesis CL(18:1(9Z)/16:0/18:1(9Z)/17:0cycw7) (SMP0001610, PW001595)